Exchange and demand reactions in Chlamydia avium 10DC88
Subsystem of KBase model GCF_000583875.1, a genome-scale metabolic model of Chlamydia avium 10DC88. It holds 69 reactions.

Boundary reactions, extracellular space, leaves the system: CO2; Gly-Gln; L-Alanine; L-Arginine; Gly-Tyr; Gly-Phe; Glycine; Ornithine; ala-L-asp-L; Gly-Leu; Gly-Cys; ala-L-glu-L; Salicin; L-Isoleucine; Sorbitol; Dulcose; D-Mannose; Hg2+; gly-glu-L; D-Mannitol; Sucrose; met-L-ala-L; Maltose; 2-Oxoglutarate; L-Tyrosine; Ala-His; Ursin; Gly-Met; L-Leucine; Cys-Gly; ala-L-Thr-L; L-Malate; L-Glutamine; L-Valine; Ala-Gln; Cd2+; gly-pro-L; L-alanylglycine; Ala-Leu; BIOT; gly-asn-L; L-Glutamate; GLUM; PPi; gly-asp-L; Pb; N-Acetyl-D-glucosamine; TRHL; D-Fructose.

Boundary reactions, extracellular space, both ways: Co2+; Zn2+; Mg; Mn2+; Cl-; fe3; D-Glucose; NH3; Na+; Phosphate; Ca2+; K+; O2; H+; H2O; Cu2+; Sulfate.

Boundary reactions, cytosol, leaves the system: glycogen(n-1); S-Adenosyl-4-methylthio-2-oxobutanoate; Biomass.